Phenylalanine, tyrosine and tryptophan biosynthesis - Glaesserella parasuis ZJ0906
KEGG pathway hpaz00400
Organism: Glaesserella parasuis ZJ0906 (Prokaryotes > Bacteria > other Gammaproteobacteria > Glaesserella)
Projected from a reference pathway through KEGG orthologs, so not all of it need apply to this organism.
Class: Metabolism > Amino acid metabolism

[Shikimate pathway, phosphoenolpyruvate + erythrose-4P => chorismate (module M00022, complete in this genome)]
1) Phosphoenolpyruvate + D-Erythrose 4-phosphate => 2-Dehydro-3-deoxy-D-arabino-heptonate 7-phosphate. Phosphoenolpyruvate + D-Erythrose 4-phosphate + H2O <=> 2-Dehydro-3-deoxy-D-arabino-heptonate 7-phosphate + Orthophosphate (R01826, EC 2.5.1.54). Catalysed by 3-deoxy-7-phosphoheptulonate synthase: K756_00295, K756_04935.
2) 2-Dehydro-3-deoxy-D-arabino-heptonate 7-phosphate => 3-Dehydroquinate. 2-Dehydro-3-deoxy-D-arabino-heptonate 7-phosphate <=> 3-Dehydroquinate + Orthophosphate (R03083, EC 4.2.3.4). Catalysed by 3-dehydroquinate synthase: aroB (K756_07265).
3) 3-Dehydroquinate <=> 3-Dehydroshikimate. 3-Dehydroquinate <=> 3-Dehydroshikimate + H2O (R03084, EC 4.2.1.10). Catalysed by 3-dehydroquinate dehydratase II: K756_00215.
4) 3-Dehydroshikimate <=> Shikimate. Shikimate + NADP+ <=> 3-Dehydroshikimate + NADPH + H+ (R02413, EC 1.1.1.25). Catalysed by shikimate dehydrogenase: aroE (K756_00750), K756_09120.
5) Shikimate => Shikimate 3-phosphate. ATP + Shikimate <=> ADP + Shikimate 3-phosphate (R02412, EC 2.7.1.71). Catalysed by shikimate kinase: aroK (K756_07260).
6) Shikimate 3-phosphate <=> 5-O-(1-Carboxyvinyl)-3-phosphoshikimate. Phosphoenolpyruvate + Shikimate 3-phosphate <=> Orthophosphate + 5-O-(1-Carboxyvinyl)-3-phosphoshikimate (R03460, EC 2.5.1.19). Catalysed by 3-phosphoshikimate 1-carboxyvinyltransferase: K756_04735.
7) 5-O-(1-Carboxyvinyl)-3-phosphoshikimate => Chorismate. 5-O-(1-Carboxyvinyl)-3-phosphoshikimate <=> Chorismate + Orthophosphate (R01714, EC 4.2.3.5). Catalysed by chorismate synthase: K756_04585.

[Tryptophan biosynthesis, chorismate => tryptophan (module M00023, complete in this genome)]
1) Chorismate => Anthranilate. Chorismate + Ammonia <=> Anthranilate + Pyruvate + H2O (R00985, EC 4.1.3.27). Catalysed by anthranilate synthase component I: K756_09970; anthranilate synthase component II: K756_09975. Alternatively: Chorismate + L-Glutamine <=> Anthranilate + Pyruvate + L-Glutamate (R00986, EC 4.1.3.27). Catalysed by anthranilate synthase component I: K756_09970; anthranilate synthase component II: K756_09975.
2) Anthranilate <=> N-(5-Phospho-D-ribosyl)anthranilate. N-(5-Phospho-D-ribosyl)anthranilate + Diphosphate <=> Anthranilate + 5-Phospho-alpha-D-ribose 1-diphosphate (R01073, EC 2.4.2.18). Catalysed by anthranilate phosphoribosyltransferase: trpD (K756_09980).
3) N-(5-Phospho-D-ribosyl)anthranilate <=> 1-(2-Carboxyphenylamino)-1-deoxy-D-ribulose 5-phosphate (R03509, EC 5.3.1.24). Catalysed by indole-3-glycerol phosphate synthase / phosphoribosylanthranilate isomerase: K756_09985.
4) 1-(2-Carboxyphenylamino)-1-deoxy-D-ribulose 5-phosphate <=> Indoleglycerol phosphate. 1-(2-Carboxyphenylamino)-1-deoxy-D-ribulose 5-phosphate <=> Indoleglycerol phosphate + CO2 + H2O (R03508, EC 4.1.1.48). Catalysed by indole-3-glycerol phosphate synthase / phosphoribosylanthranilate isomerase: K756_09985.
5) Indoleglycerol phosphate <=> L-Tryptophan. L-Serine + Indoleglycerol phosphate <=> L-Tryptophan + D-Glyceraldehyde 3-phosphate + H2O (R02722, EC 4.2.1.20). Catalysed by tryptophan synthase alpha chain: trpA (K756_09995); tryptophan synthase beta chain: K756_09990.

[Phenylalanine biosynthesis, chorismate => phenylpyruvate => phenylalanine (module M00024, partly present)]
1) Chorismate <=> Prephenate (R01715, EC 5.4.99.5). Catalysed by chorismate mutase / prephenate dehydratase: K756_00240; chorismate mutase / prephenate dehydrogenase: tyrA (K756_00300).
2) Prephenate => Phenylpyruvate. Prephenate <=> Phenylpyruvate + H2O + CO2 (R01373, EC 4.2.1.51). Catalysed by chorismate mutase / prephenate dehydratase: K756_00240.
3) Phenylpyruvate <=> L-Phenylalanine. L-Phenylalanine + 2-Oxoglutarate <=> Phenylpyruvate + L-Glutamate (R00694, EC 2.6.1.1, 2.6.1.9). Catalysed by aspartate aminotransferase: K756_04415; histidinol-phosphate aminotransferase: K756_04775.

[Tyrosine biosynthesis, chorismate => HPP => tyrosine (module M00025, partly present)]
1) Chorismate <=> Prephenate. Reaction R01715 (K756_00240, tyrA), as in step 1 of module M00024.
2) Prephenate <=> 3-(4-Hydroxyphenyl)pyruvate. Prephenate + NAD+ <=> 3-(4-Hydroxyphenyl)pyruvate + CO2 + NADH + H+ (R01728, EC 1.3.1.12). Catalysed by chorismate mutase / prephenate dehydrogenase: tyrA.
3) 3-(4-Hydroxyphenyl)pyruvate <=> L-Tyrosine. L-Tyrosine + 2-Oxoglutarate <=> 3-(4-Hydroxyphenyl)pyruvate + L-Glutamate (R00734, EC 2.6.1.1, 2.6.1.9). Catalysed by aspartate aminotransferase: K756_04415; histidinol-phosphate aminotransferase: K756_04775.

[Further reactions]
* L-Arogenate => L-Phenylalanine. L-Arogenate <=> L-Phenylalanine + H2O + CO2 (R00691, EC 4.2.1.51). Catalysed by chorismate mutase / prephenate dehydratase: K756_00240.
* Indoleglycerol phosphate <=> Indole. Indoleglycerol phosphate <=> Indole + D-Glyceraldehyde 3-phosphate (R02340, EC 4.2.1.20). Catalysed by tryptophan synthase alpha chain: trpA; tryptophan synthase beta chain: K756_09990.
* Indole => L-Tryptophan. L-Serine + Indole <=> L-Tryptophan + H2O (R00674, EC 4.2.1.20). Catalysed by tryptophan synthase alpha chain: trpA; tryptophan synthase beta chain: K756_09990.

[Modules complete in this genome]
* Shikimate pathway, phosphoenolpyruvate + erythrose-4P => chorismate (M00022)
* Tryptophan biosynthesis, chorismate => tryptophan (M00023)
